One subsystem of Geobacter_sulfurreducens_PCA_SEED_model (yw595/SEED), a genome-scale metabolic model of Geobacter sulfurreducens PCA: 3 reactions and 2 genes.

- NADH + H+ + 2-C-methyl-D-erythritol2-4-cyclodiphosphate -> H2O + NAD + 1-Hydroxy-2-methyl-2-butenyl 4-diphosphate in the cytosol. MECDPDH, encoded by peg.1448.
- NADH + H+ + 1-Hydroxy-2-methyl-2-butenyl 4-diphosphate -> H2O + NAD + Isopentenyldiphosphate in the cytosol. 1-hydroxy-2-methyl-2-(E)-butenyl 4-diphosphate reductase (ipdp) (EC 1.17.1.2), encoded by peg.2587.
- NADH + H+ + 1-Hydroxy-2-methyl-2-butenyl 4-diphosphate -> H2O + NAD + DMAPP in the cytosol. 1-hydroxy-2-methyl-2-(E)-butenyl 4-diphosphate reductase (dmpp) (EC 1.17.1.2), encoded by peg.2587.

Genes: peg.2587, peg.1448

Subsystem: Isoprenoid Biosynthesis